GCA_040096145.1 (dienerlab/2026_strain_course): tetrahydromonapterin biosynthesis
Organism: an organism or community that the file does not name
6 reactions and 2 genes.

reaction | equation | compartment | EC | gene rule | PMID
rxn00299_c0: GTP 7,8-8,9-dihydrolase | H2O + GTP → 2 H+ + Formate + 7,8-Dihydroneopterin 3'-triphosphate | cytosol | 3.5.4.16 | JBBMFH010000001_1_242 | -
rxn03419_c0: formamidopyrimidine nucleoside triphosphate amidohydrolase | H2O + Formamidopyrimidine nucleoside triphosphate ⇌ H+ + Formate + 2,5-Diaminopyrimidine nucleoside triphosphate | cytosol | 3.5.4.16 | JBBMFH010000001_1_242 | -
rxn03421_c0: 2,5-Diaminopyrimidine nucleoside triphosphate mutase | 2,5-Diaminopyrimidine nucleoside triphosphate ⇌ 2,5-Diamino-6-(5'-triphosphoryl-3',4'-trihydroxy-2'-oxopentyl)- amino-4-oxopyrimidine | cytosol | 3.5.4.16 | JBBMFH010000001_1_242 | -
rxn03174_c0: 2-Amino-4-hydroxy-6-(erythro-1,2,3-trihydroxypropyl) dihydropteridine triphosphate hydrolase | 2,5-Diamino-6-(5'-triphosphoryl-3',4'-trihydroxy-2'-oxopentyl)- amino-4-oxopyrimidine → H2O + 7,8-Dihydroneopterin 3'-triphosphate | cytosol | 3.5.4.16 | JBBMFH010000001_1_242 | -
rxn08341_c0: dihydroneopterin triphosphate 2'-epimerase | 7,8-Dihydroneopterin 3'-triphosphate ⇌ dihydromonapterin-triphosphate | cytosol | 5.1.99.7 | JBBMFH010000001_1_347 | -
rxn00302_c0: GTP 8,9-hydrolase | H2O + GTP → H+ + Formamidopyrimidine nucleoside triphosphate | cytosol | 3.5.4.16 | JBBMFH010000001_1_242 | -